SRR9220358.asm1 (Gibbons-Lab/2021_microbiome_course_data): Vitamins and Cofactor Biosynthesis
Organism: an organism or community that the file does not name
8 reactions and 6 genes.
The model file names no subsystems; reactions are grouped by the subsystem or pathway that their identifiers have in BiGG, VMH, KEGG or MetaCyc, so a group may be only a fragment of its pathway.

1. Adenosylcobinamide-phosphate synthase (ADCPS1), EC 6.3.1.10
   Adenosyl-cobyric acid + 1-Aminopropan-2-ol + ATP -> Adenosyl cobinamide + ADP + H+ + Phosphate  (cytosol)
   Genes: k141_64_204
   KEGG R07302; MetaNetX MNXR95438

2. Adenosylcobinamide-phosphate synthase (ADCPS2), EC 6.3.1.10
   Adenosyl-cobyric acid + D-1-Aminopropan-2-ol O-phosphate + ATP -> Adenosyl cobinamide phosphate + ADP + H+ + Phosphate  (cytosol)
   Genes: k141_131_29 or k141_64_204
   Rhea 21896, 21897; KEGG R06529; MetaNetX MNXR95439

3. Hydroxymethylpyrimidine kinase (CTP) (HMPK2)
   4-Amino-5-hydroxymethyl-2-methylpyrimidine + CTP -> 4-Amino-2-methyl-5-phosphomethylpyrimidine + CDP + H+  (cytosol)
   Genes: k141_64_130
   MetaNetX MNXR143165

4. Hydroxymethylpyrimidine kinase (UTP) (HMPK3)
   4-Amino-5-hydroxymethyl-2-methylpyrimidine + UTP -> 4-Amino-2-methyl-5-phosphomethylpyrimidine + H+ + UDP  (cytosol)
   Genes: k141_64_130
   MetaNetX MNXR143166

5. Hydroxymethylpyrimidine kinase (GTP) (HMPK4)
   4-Amino-5-hydroxymethyl-2-methylpyrimidine + GTP -> 4-Amino-2-methyl-5-phosphomethylpyrimidine + GDP + H+  (cytosol)
   Genes: k141_64_130
   MetaNetX MNXR143167

6. 5,10-methylenetetrahydrofolate reductase (FADH2) (MTHFR), EC 1.7.99.5
   FADH2 + H+ + 5,10-Methylenetetrahydrofolate -> 5-Methyltetrahydrofolate + FAD  (cytosol)
   Genes: k141_70_139
   MetaNetX MNXR101753

7. Phosphopantothenate-cysteine ligase (PPNCL), EC 6.3.2.5
   D-4'-Phosphopantothenate + CTP + L-Cysteine -> N-((R)-4-Phosphopantothenoyl)-L-cysteine + CDP + H+ + Phosphate  (cytosol)
   Genes: k141_28_99
   MetaNetX MNXR103118

8. Protoporphyrinogen oxidase (anaerobic, menaquinone) (PPPGO2)
   3 Menaquinone 8 + Protoporphyrinogen IX -> 3 Menaquinol 8 + Protoporphyrin  (cytosol)
   Genes: k141_122_99
   Rhea 30575, 30576; MetaNetX MNXR103129

Genes: k141_64_204, k141_131_29, k141_64_130, k141_70_139, k141_28_99, k141_122_99